Cardiolipin Biosynthesis CL(20:4(5Z,8Z,11Z,14Z)/22:5(7Z,10Z,13Z,16Z,19Z)/22:5(7Z,10Z,13Z,16Z,19Z)/22:6(4Z,7Z,10Z,13Z,16Z,19Z)) (SMP0095257, PW096278)

Organism: Rattus norvegicus
Category: Metabolic

Description
Cardiolipin (CL) is an important component of the inner mitochondrial membrane where it constitutes about 20% of the total lipid composition. It is essential for the optimal function of numerous enzymes that are involved in mitochondrial energy metabolism (Wikipedia). Cardiolipin biosynthesis occurs mainly in the mitochondria, but there also exists an alternative synthesis route for CDP-diacylglycerol that takes place in the endoplasmic reticulum. This second route may supplement this pathway. All membrane-localized enzymes are coloured dark green in the image. First, dihydroxyacetone phosphate (or glycerone phosphate) from glycolysis is used by the cytosolic enzyme glycerol-3-phosphate dehydrogenase [NAD(+)] to synthesize sn-glycerol 3-phosphate. Second, the mitochondrial outer membrane enzyme glycerol-3-phosphate acyltransferase esterifies an acyl-group to the sn-1 position of sn-glycerol 3-phosphate to form 1-acyl-sn-glycerol 3-phosphate (lysophosphatidic acid or LPA). Third, the enzyme 1-acyl-sn-glycerol-3-phosphate acyltransferase converts LPA into phosphatidic acid (PA or 1,2-diacyl-sn-glycerol 3-phosphate) by esterifying an acyl-group to the sn-2 position of the glycerol backbone. PA is then transferred to the inner mitochondrial membrane to continue cardiolipin synthesis. Fourth, magnesium-dependent phosphatidate cytidylyltransferase catalyzes the conversion of PA into CDP-diacylglycerol. Fifth, CDP-diacylglycerol--glycerol-3-phosphate 3-phosphatidyltransferase synthesizes phosphatidylglycerophosphate (PGP). Sixth, phosphatidylglycerophosphatase and protein-tyrosine phosphatase dephosphorylates PGP to form phosphatidylglycerol (PG). Last, cardiolipin synthase catalyzes the synthesis of cardiolipin by transferring a phosphatidyl group from a second CDP-diacylglycerol to PG. It requires a divalent metal cation cofactor.

Reactions and transport
1. NADH + Dihydroxyacetone phosphate + Hydrogen Ion => NAD + Glycerol 3-phosphate; catalyst: Glycerol-3-phosphate dehydrogenase [NAD(+)], cytoplasmic (Gpd1l)
2. Arachidonyl-CoA + Glycerol 3-phosphate => Coenzyme A + LPA(20:4(5Z,8Z,11Z,14Z)/0:0); catalyst: Glycerol-3-phosphate acyltransferase 2, mitochondrial (Gpat2)
3. Clupanodonoyl-CoA + LPA(20:4(5Z,8Z,11Z,14Z)/0:0) => Coenzyme A + PA(20:4(5Z,8Z,11Z,14Z)/22:5(7Z,10Z,13Z,16Z,19Z)); catalyst: 1-acylglycerol-3-phosphate O-acyltransferase 1
4. Transport: PA(20:4(5Z,8Z,11Z,14Z)/22:5(7Z,10Z,13Z,16Z,19Z)) [Mitochondrial Outer Membrane] => PA(20:4(5Z,8Z,11Z,14Z)/22:5(7Z,10Z,13Z,16Z,19Z)) [Mitochondrial Inner Membrane]
5. Cytidine triphosphate + PA(20:4(5Z,8Z,11Z,14Z)/22:5(7Z,10Z,13Z,16Z,19Z)) => CDP-DG(20:4(5Z,8Z,11Z,14Z)/22:5(7Z,10Z,13Z,16Z,19Z)) + Pyrophosphate; catalyst: Phosphatidate cytidylyltransferase (Cds2); EC 2.7.7.41
6. CDP-DG(20:4(5Z,8Z,11Z,14Z)/22:5(7Z,10Z,13Z,16Z,19Z)) + Glycerol 3-phosphate => Cytidine monophosphate + PGP(20:4(5Z,8Z,11Z,14Z)/22:5(7Z,10Z,13Z,16Z,19Z)); catalyst: CDP-diacylglycerol--glycerol-3-phosphate 3-phosphatidyltransferase (Pgs1); EC 2.7.8.5
7. PGP(20:4(5Z,8Z,11Z,14Z)/22:5(7Z,10Z,13Z,16Z,19Z)) + Water => PG(20:4(5Z,8Z,11Z,14Z)/22:5(7Z,10Z,13Z,16Z,19Z)) + Phosphate; catalyst: Phosphatidylglycerophosphatase and protein-tyrosine phosphatase 1 (Ptpmt1)
8. PG(20:4(5Z,8Z,11Z,14Z)/22:5(7Z,10Z,13Z,16Z,19Z)) + CDP-DG(22:5(7Z,10Z,13Z,16Z,19Z)/22:6(4Z,7Z,10Z,13Z,16Z,19Z)) => Cytidine monophosphate + CL(20:4(5Z,8Z,11Z,14Z)/22:5(7Z,10Z,13Z,16Z,19Z)/22:5(7Z,10Z,13Z,16Z,19Z)/22:6(4Z,7Z,10Z,13Z,16Z,19Z)); catalyst: Cardiolipin synthase (CMP-forming) (Crls1)

Linked pathways
Glycolysis via Dihydroxyacetone phosphate

Proteins
Phosphatidate cytidylyltransferase (Cds2, G3V8W2); Phosphatidylglycerophosphatase and protein-tyrosine phosphatase 1 (Ptpmt1, G3V7B6); CDP-diacylglycerol--glycerol-3-phosphate 3-phosphatidyltransferase (Pgs1, D4A5W8); Cardiolipin synthase (CMP-forming) (Crls1, Q5U2V5); Glycerol-3-phosphate dehydrogenase [NAD(+)] (Gpd1l, D3ZAP9); Glycerol-3-phosphate acyltransferase 2, mitochondrial (Gpat2, D3ZI76); 1-acylglycerol-3-phosphate O-acyltransferase 1

Metabolites
Arachidonyl-CoA; CDP-DG(20:4(5Z,8Z,11Z,14Z)/22:5(7Z,10Z,13Z,16Z,19Z)); CDP-DG(22:5(7Z,10Z,13Z,16Z,19Z)/22:6(4Z,7Z,10Z,13Z,16Z,19Z)); CL(20:4(5Z,8Z,11Z,14Z)/22:5(7Z,10Z,13Z,16Z,19Z)/22:5(7Z,10Z,13Z,16Z,19Z)/22:6(4Z,7Z,10Z,13Z,16Z,19Z)); Clupanodonoyl-CoA; Coenzyme A; Cytidine monophosphate; Cytidine triphosphate; Dihydroxyacetone phosphate; Glycerol 3-phosphate; Hydrogen Ion; LPA(20:4(5Z,8Z,11Z,14Z)/0:0); NAD; NADH; PA(20:4(5Z,8Z,11Z,14Z)/22:5(7Z,10Z,13Z,16Z,19Z)); PG(20:4(5Z,8Z,11Z,14Z)/22:5(7Z,10Z,13Z,16Z,19Z)); PGP(20:4(5Z,8Z,11Z,14Z)/22:5(7Z,10Z,13Z,16Z,19Z)); Phosphate; Pyrophosphate; Water